One subsystem of Path2Models BMID000000141589, a genome-scale metabolic model of Bartonella clarridgeiae (strain CIP 104772 / 73): 6 reactions and 9 genes.
The model assigns no subsystems; reactions are grouped by the KEGG pathway of their KEGG reaction, so a group may be only a fragment of its pathway. Arrows are two-way because the pipeline did not curate directions.

reaction | equation | compartment | EC | gene rule | PMID
L-Glutamate:ammonia ligase (ADP-forming) | H(+) + L-glutamine zwitterion + ADP + phosphate ⇌ NH4(+) + ATP + L-glutamate | intracellular | 6.3.1.2 | BARCL_0234 or BARCL_0652 or MetaCyc_GC2L_242_MONOMER or MetaCyc_GC2L_636_MONOMER or MetaCyc_GC2L_671_MONOMER | -
L-glutamate:NAD+ oxidoreductase (deaminating) | H2O + NAD(+) + L-glutamate ⇌ H(+) + NADH(2-) + NH4(+) + 2-oxoglutarate | intracellular | 1.4.1.2, 1.4.1.3, 1.4.1.4 | BARCL_1324 or BARCL_0344 | -
L-glutamate:NAD+ oxidoreductase (transaminating) | H(+) + NADH(2-) + 2-oxoglutarate + L-glutamine zwitterion ⇌ NAD(+) + 2 L-glutamate | intracellular | 1.4.1.14 | BARCL_0344 or BARCL_1324 | -
L-Glutamate:NADP+ oxidoreductase (transaminating) | H(+) + 2-oxoglutarate + L-glutamine zwitterion + NADPH ⇌ NADP(+) + 2 L-glutamate | intracellular | 1.4.1.13 | BARCL_0344 or BARCL_1324 | -
L-Glutamate:NADP+ oxidoreductase (deaminating) | H2O + NADP(+) + L-glutamate ⇌ H(+) + NH4(+) + 2-oxoglutarate + NADPH | intracellular | 1.4.1.13, 1.4.1.2, 1.4.1.3, 1.4.1.4 | BARCL_0344 or BARCL_1324 | -
carbonate hydro-lyase (carbon-dioxide-forming) | H(+) + bicarbonate ⇌ CO(2) + H2O | intracellular | 1.6.5.4, 4.2.1.1 | BARCL_1323 or MetaCyc_GC2L_1375_MONOMER | -

Subsystem: Nitrogen metabolism